AGORA2 Escherichia coli KTE237: Ascorbate and aldarate metabolism
Organism: Escherichia coli KTE237
8 reactions and 12 genes.

1. 2-Dehydro-3-deoxy-L-arabinonate hydro-lyase, EC 4.2.1.43
   2-Dehydro-3-deoxy-L-pentonate → 2,5-Dioxopentanoate + H2O  (cytosol)
   Genes: A199_RS12120 or A199_RS12045 or WP_001552109.1 or WP_001140914.1

2. L-ascorbate 6-phosphate lactonase, EC 3.1.1.-
   L-ascorbate-6-phosphate + H2O → 3-keto-L-gulonate-6-phosphate + H+  (cytosol)
   Genes: A199_RS00430

3. galactarate dehydratase, EC 4.2.1.42
   D-Galactarate → 5-Dehydro-4-deoxy-D-glucarate + H2O  (cytosol)
   Genes: A199_RS06160 or (A199_RS02575 or WP_001551965.1)

4. 5-dehydro-4-deoxyglucarate aldolase, EC 4.1.2.20
   5-Dehydro-4-deoxy-D-glucarate → 2-Hydroxy-3-oxopropanoate + Pyruvate  (cytosol)
   Genes: A199_RS06170

5. 2-dehydro-3-deoxyglucarate aldolase (EC 4.1.2.20)
   2-Hydroxy-3-oxopropanoate + Pyruvate ⇌ 2-Dehydro-3-deoxy-D-glucarate  (cytosol)
   Genes: A199_RS06170

6. glucarate dehydratase, EC 4.2.1.40
   D-glucarate(2-) → 5-Dehydro-4-deoxy-D-glucarate + H2O  (cytosol)
   Genes: A199_RS08395 or WP_001551565.1

7. D-glucarate hydro-lyase, EC 4.2.1.40
   D-glucarate(2-) → 2-Dehydro-3-deoxy-D-glucarate + H2O  (cytosol)
   Genes: A199_RS08395 or WP_001551565.1

8. L-Gulono-1,4-lactone lactonohydrolase
   L-gulono-1,4-lactone + H2O ⇌ L-gulonate + H+  (cytosol)
   Genes: WP_000635534.1

Genes: A199_RS12120, A199_RS12045, WP_001552109.1, WP_001140914.1, A199_RS06170, A199_RS00430, A199_RS06160, A199_RS02575, WP_001551965.1, A199_RS08395, WP_001551565.1, WP_000635534.1